Model Exported from COBRA Toolbox (hongzhonglu/yeast_GEM_multi_omics_analysis): Histidine metabolism
Organism: Saccharomyces cerevisiae S288C
11 reactions and 8 genes.

- ATP + PRPP → 5-phosphoribosyl-ATP + diphosphate in the cytoplasm. ATP phosphoribosyltransferase, encoded by HIS1.
- 5-phosphoribosyl-ATP + H2O → 1-(5-phosphoribosyl)-5'-AMP + diphosphate + H+ in the cytoplasm. phosphoribosyl-ATP pyrophosphatase, encoded by HIS4.
- 1-(5-phosphoribosyl)-5'-AMP + H2O → 1-(5-phospho-D-ribosyl)-5-[(5-phospho-D-ribosylamino)methylideneamino]imidazole-4-carboxamide in the cytoplasm. phosphoribosyl-AMP cyclohydrolase, encoded by HIS4.
- 1-(5-phospho-D-ribosyl)-5-[(5-phospho-D-ribosylamino)methylideneamino]imidazole-4-carboxamide → 5-[(5-phospho-1-deoxy-D-ribulos-1-ylamino)methylideneamino]-1-(5-phospho-D-ribosyl)imidazole-4-carboxamide in the cytoplasm. 1-(5-phosphoribosyl)-5-[(5-phosphoribosylamino)methylideneamino)imidazole-4-carboxamide isomerase, encoded by HIS6.
- 5-[(5-phospho-1-deoxy-D-ribulos-1-ylamino)methylideneamino]-1-(5-phospho-D-ribosyl)imidazole-4-carboxamide + L-glutamine → AICAR + D-erythro-1-(imidazol-4-yl)glycerol 3-phosphate + H+ + L-glutamate in the cytoplasm. Imidazole-glycerol-3-phosphate synthase, encoded by HIS7.
- D-erythro-1-(imidazol-4-yl)glycerol 3-phosphate → 3-(imidazol-4-yl)-2-oxopropyl dihydrogen phosphate + H2O in the cytoplasm. imidazoleglycerol-phosphate dehydratase, encoded by HIS3.
- 3-(imidazol-4-yl)-2-oxopropyl dihydrogen phosphate + L-glutamate → 2-oxoglutarate + L-histidinol phosphate in the cytoplasm. histidinol-phosphate transaminase, encoded by HIS5.
- H2O + L-histidinol phosphate → L-histidinol + phosphate in the cytoplasm. histidinol-phosphatase, encoded by HIS2.
- H2O + L-histidinol + 2 NAD → 3 H+ + L-histidine + 2 NADH in the cytoplasm. histidinol dehydrogenase, encoded by HIS4.
- L-histidine + S-adenosyl-L-methionine → H+ + N(pros)-methyl-L-histidine + S-adenosyl-L-homocysteine in the cytoplasm. hnRNP arginine N-methyltransferase, encoded by HMT1. MetaNetX ID curated (PR #220)
- H2O + raffinose → D-fructose + melibiose in the cytoplasm. raffinose invertase, no gene assigned. model.S(612,2007) curated (PR #222)